peptidoglycan recycling I in an organism or community that the file does not name
Subsystem of filtered-Reactions.tbl (DriesClose/Validation-PaRMMoSaHN), a genome-scale metabolic model of an organism or community that the file does not name. It holds 10 reactions and 7 genes.

1. D-Glucosamine 1-phosphate 1,6-phosphomutase (rxn01485_c0), EC 5.4.2.10
   D-Glucosamine1-phosphate <=> D-Glucosamine phosphate  (cytosol)
   Genes: EGBHEG_23970
   KEGG R02060; MetaNetX MNXR102526

2. N-Acetyl-D-galactosamine 6-phosphate amidohydrolase (rxn03504_c0), EC 3.5.1.25, 3.5.1.80
   H2O + N-Acetyl-D-galactosamine 6-phosphate <=> Acetate + D-Galactosamine 6-phosphate  (cytosol)
   Genes: EGBHEG_08640
   KEGG R05168; MetaNetX MNXR109369

3. Acetyl-CoA:D-glucosamine-1-phosphate N-acetyltransferase (rxn03638_c0), EC 2.3.1.157
   Acetyl-CoA + D-Glucosamine1-phosphate => H+ + CoA + N-Acetyl-D-glucosamine1-phosphate  (cytosol)
   Genes: EGBHEG_22745

4. UTP:N-acetyl-alpha-D-glucosamine-1-phosphate uridylyltransferase (rxn00293_c0), EC 2.7.7.23
   UTP + N-Acetyl-D-glucosamine1-phosphate <=> PPi + UDP-N-acetylglucosamine  (cytosol)
   Genes: EGBHEG_22745

5. Phosphoenolpyruvate:UDP-N-acetyl-D-glucosamine 1-carboxyvinyl-transferase (rxn00461_c0), EC 2.5.1.7
   Phosphoenolpyruvate + UDP-N-acetylglucosamine => Phosphate + UDP-N-acetylglucosamine enolpyruvate  (cytosol)
   Genes: EGBHEG_11655 or EGBHEG_24780
   KEGG R00660; MetaNetX MNXR105032

6. UDP-N-acetylmuramate:NADP+ oxidoreductase (rxn02284_c0), EC 1.3.1.98, 1.1.1.158
   H+ + NADH + UDP-N-acetylglucosamine enolpyruvate => NAD + UDP-MurNAc  (cytosol)
   Genes: EGBHEG_06815
   MetaNetX MNXR108012

7. UDP-N-acetylmuramate:NADP+ oxidoreductase (rxn02285_c0), EC 1.3.1.98, 1.1.1.158
   H+ + NADPH + UDP-N-acetylglucosamine enolpyruvate => NADP + UDP-MurNAc  (cytosol)
   Genes: EGBHEG_06815
   MetaNetX MNXR105041

8. N-acetylmuramate 6-phosphate hydro-lyase (N-acetyl-D-glucosamine 6-phosphate forming) (rxn08044_c0), EC 4.2.1.126
   H2O + MurNAc 6-phosphate => H+ + D-Lactate + N-Acetyl-D-glucosamine 6-phosphate  (cytosol)
   Genes: EGBHEG_00845
   KEGG R08555; MetaNetX MNXR95273

9. N-Acetyl-D-glucosamine-6-phosphate amidohydrolase (rxn01484_c0), EC 3.5.1.25, 3.5.1.80
   H2O + N-Acetyl-D-glucosamine 6-phosphate => Acetate + D-Glucosamine phosphate  (cytosol)
   Genes: EGBHEG_08640
   KEGG R02059; MetaNetX MNXR95528

10. N-acetylmuramate 6-phosphate hydro-lyase (N-acetyl-D-glucosamine 6-phosphate forming) (rxn15745_c0), EC 4.2.1.126
   H2O + 2-acetamido-3-O-[(1R)-1-carboxylatoethyl]-2-deoxy-6-O-phosphonato-beta-D-glucopyranose => D-Lactate + N-Acetyl-D-glucosamine 6-phosphate  (cytosol)
   Genes: EGBHEG_00845

Genes: EGBHEG_22745, EGBHEG_11655, EGBHEG_24780, EGBHEG_08640, EGBHEG_23970, EGBHEG_06815, EGBHEG_00845